AGORA2 Bacillus subtilis subsp subtilis str NCIB 3610: Phenylalanine metabolism
Organism: Bacillus subtilis subsp subtilis str NCIB 3610
11 reactions and 18 genes.

- D-Erythrose 4-phosphate + H2O + Phosphoenolpyruvate => 2-Dehydro-3-deoxy-D-arabino-heptonate 7-phosphate + phosphate in the cytosol. 3-deoxy-D-arabino-heptulosonate 7-phosphate synthetase (EC 4.1.2.15), encoded by unknown genes and BS3610_RS16890.
- 2-Dehydro-3-deoxy-D-arabino-heptonate 7-phosphate => 3-Dehydroquinate + phosphate in the cytosol. 3-dehydroquinate synthase (EC 4.2.3.4), encoded by BS3610_RS13185.
- 3-Dehydroquinate => 3-Dehydroshikimate + H2O in the cytosol. 3-dehydroquinate dehydratase, irreversible (EC 4.2.1.10), encoded by BS3610_RS13390 or BS3610_RS14130.
- 3-Dehydroshikimate + H+ + NADPH <=> NADP+ + Shikimate in the cytosol. shikimate dehydrogenase (EC 1.1.1.25), encoded by BS3610_RS14740.
- ATP + Shikimate => ADP + H+ + Shikimate 5-phosphate in the cytosol. shikimate kinase (EC 2.7.1.71), encoded by 535026.3.336_1.peg.
- Phosphoenolpyruvate + Shikimate 5-phosphate <=> 5-O-(1-Carboxyvinyl)-3-phosphoshikimate + phosphate in the cytosol. 3-phosphoshikimate 1-carboxyvinyltransferase (EC 2.5.1.19), encoded by 535026.3.2411_6.peg.
- 5-O-(1-Carboxyvinyl)-3-phosphoshikimate => chorismate + phosphate in the cytosol. chorismate synthase (EC 4.2.3.5), encoded by 535026.3.2422_9.peg.
- chorismate => Prephenate in the cytosol. chorismate mutase (EC 5.4.99.5), encoded by 535026.3.2420_11.peg or 535026.3.3178_10.peg.
- L-Arogenate + Oxaloacetate <=> L-aspartate + Prephenate in the cytosol. L-arogenate:2-oxoglutarate aminotransferase (EC 2.6.1.57), encoded by 535026.3.1028_21_16.peg or 535026.3.1028_21_16.peg or 535026.3.1163_21.peg or 535026.3.2388_21.peg or 535026.3.2413_17_20.peg or 535026.3.2413_17_20.peg or 535026.3.3351_21.peg or 535026.3.4020_21.peg or 535026.3.558_21.peg.
- H+ + Prephenate => CO2 + H2O + keto-phenylpyruvate in the cytosol. prephenate dehydratase (EC 4.2.1.51), encoded by 535026.3.2974_13.peg.
- 2-Oxoglutarate + L-phenylalanine <=> L-glutamate + keto-phenylpyruvate in the cytosol. Phenylalanine Transaminase (EC 2.6.1.1, 2.6.1.42, 2.6.1.5, 2.6.1.57, 2.6.1.58, 2.6.1.9), encoded by 535026.3.1028_21_16.peg or 535026.3.1028_21_16.peg or 535026.3.1163_21.peg or 535026.3.2388_21.peg or 535026.3.2413_17_20.peg or 535026.3.2413_17_20.peg or 535026.3.3351_21.peg or 535026.3.4020_21.peg or 535026.3.558_21.peg.